One subsystem of Path2Models BMID000000140711, a genome-scale metabolic model of Salmonella typhimurium (strain SL1344): 27 reactions and 25 genes.
The model assigns no subsystems; reactions are grouped by the KEGG pathway of their KEGG reaction, so a group may be only a fragment of its pathway. Arrows are two-way because the pipeline did not curate directions.

reaction | equation | compartment | EC | gene rule | PMID
5,10-Methylenetetrahydrofolate:dUMP C-methyltransferase | (6R)-5,10-methylenetetrahydrofolate + dUMP ⇌ dTMP + dihydrofolate(2-) | intracellular | 2.1.1.45 | SL1344_2979 or MetaCyc_GH9O_3723_MONOMER | -
5,6,7,8-tetrahydrofolate:NAD+ oxidoreductase | H(+) + NADH(2-) + dihydrofolate(2-) ⇌ (6S)-5,6,7,8-tetrahydrofolate + NAD(+) | intracellular | 1.5.1.3 | SL1344_0088 | -
dihydrofolate:NAD+ oxidoreductase | H(+) + NADH(2-) + folate ⇌ dihydrofolate(2-) + NAD(+) | intracellular | 1.5.1.3 | SL1344_0088 | -
5,6,7,8-tetrahydrofolate:NADP+ oxidoreductase | H(+) + dihydrofolate(2-) + NADPH ⇌ NADP(+) + (6S)-5,6,7,8-tetrahydrofolate | intracellular | 1.5.1.3 | SL1344_0088 or MetaCyc_GH9O_111_MONOMER | -
dihydrofolate:NADP+ oxidoreductase | H(+) + NADPH + folate ⇌ dihydrofolate(2-) + NADP(+) | intracellular | 1.5.1.3 | SL1344_0088 | -
5-methyltetrahydrofolate:NADP+ oxidoreductase | H(+) + (6R)-5,10-methylenetetrahydrofolate + NADPH ⇌ 5-methyltetrahydrofolate(2-) + NADP(+) | intracellular | 1.5.1.20, 1.7.99.5 | SL1344_4055 | -
5-Methyltetrahydrofolate:L-homocysteine S-methyltransferase | L-methionine zwitterion + (6S)-5,6,7,8-tetrahydrofolate ⇌ homocysteine zwitterion + 5-methyltetrahydrofolate(2-) | intracellular | 2.1.1.13, 2.1.1.14 | SL1344_4123 or SL1344_3919 or MetaCyc_GH9O_5171_MONOMER | -
5-methyltetrahydrofolate:NAD+ oxidoreductase | H(+) + NADH(2-) + (6R)-5,10-methylenetetrahydrofolate ⇌ 5-methyltetrahydrofolate(2-) + NAD(+) | intracellular | 1.5.1.20 | SL1344_4055 or MetaCyc_GH9O_5077_MONOMER | -
5-methyltetrahydrofolate:ferredoxin oxidoreductase | 2 H(+) + 2 reduced ferredoxin + (6R)-5,10-methylenetetrahydrofolate ⇌ 2 oxidized ferredoxin + 5-methyltetrahydrofolate(2-) | intracellular | 1.5.7.1 | SL1344_4055 or MetaCyc_GH9O_5077_MONOMER | -
Trimethylsulfonium:tetrahydrofolate N-methyltransferase | H(+) + 5-methyltetrahydrofolate(2-) + dimethyl sulfide ⇌ trimethylsulfonium + (6S)-5,6,7,8-tetrahydrofolate | intracellular | 2.1.1.19 | - | -
10-Formyltetrahydrofolate:5'-phosphoribosylglycinamide formyltransferase | H(+) + N(2)-formyl-N(1)-(5-phospho-D-ribosyl)glycinamide(2-) + (6S)-5,6,7,8-tetrahydrofolate ⇌ 10-formyltetrahydrofolate(2-) + N(1)-(5-phospho-D-ribosyl)glycinamide(1-) | intracellular | 2.1.2.2 | SL1344_1817 or SL1344_2463 or SL1344_4115 or MetaCyc_GH9O_442_MONOMER | -
10-Formyltetrahydrofolate:5'-phosphoribosyl-5-amino-4-imidazolecarboxamide formyltransferase | 10-formyltetrahydrofolate(2-) + 5-amino-1-(5-phospho-D-ribosyl)imidazole-4-carboxamide(2-) ⇌ 5-formamido-1-(5-phospho-D-ribosyl)imidazole-4-carboxamide(2-) + (6S)-5,6,7,8-tetrahydrofolate | intracellular | 2.1.2.3 | SL1344_4115 or SL1344_1817 or SL1344_2463 or MetaCyc_GH9O_5155_MONOMER | -
5,10-Methylenetetrahydrofolate:glycine hydroxymethyltransferase | (6R)-5,10-methylenetetrahydrofolate + H2O + glycine ⇌ L-serine + (6S)-5,6,7,8-tetrahydrofolate | intracellular | 2.1.2.1 | SL1344_2517 or SL1344_3031 or MetaCyc_GH9O_373_MONOMER or MetaCyc_GH9O_2587_MONOMER | -
S-aminomethyldihydrolipoylprotein:(6S)-tetrahydrofolate aminomethyltransferase (ammonia-forming) | NH4(+) + dihydrolipoylprotein + (6R)-5,10-methylenetetrahydrofolate ⇌ (6S)-5,6,7,8-tetrahydrofolate + S(8)-aminomethyldihydrolipoylprotein | intracellular | 2.1.2.10 | SL1344_3031 or SL1344_2517 | -
10-Formyltetrahydrofolate amidohydrolase | H2O + 10-formyltetrahydrofolate(2-) ⇌ H(+) + formate + (6S)-5,6,7,8-tetrahydrofolate | intracellular | 3.5.1.10 | SL1344_1687 or MetaCyc_GH9O_1482_MONOMER | -
Formate:tetrahydrofolate ligase (ADP-forming) | ATP + formate + (6S)-5,6,7,8-tetrahydrofolate ⇌ 10-formyltetrahydrofolate(2-) + ADP + phosphate | intracellular | 3.5.4.9, 6.3.4.3 | SL1344_1817 or SL1344_2463 or SL1344_4115 or MetaCyc_GH9O_3015_MONOMER | -
5,10-Methenyltetrahydrofolate 5-hydrolase (decyclizing) | H2O + (6R)-5,10-methenyltetrahydrofolate ⇌ H(+) + 10-formyltetrahydrofolate(2-) | intracellular | 3.5.4.9, 6.3.4.3 | SL1344_0535 or MetaCyc_GH9O_3015_MONOMER | -
10-Formyltetrahydrofolate:L-methionyl-tRNA N-formyltransferase | (6S)-5,6,7,8-tetrahydrofolate + N-formylmethionyl-tRNA(fMet) ⇌ 10-formyltetrahydrofolate(2-) + Met-tRNA(Met) | intracellular | 2.1.2.9 | SL1344_3374 | -
R04326 | H2O + N(1)-(5-phospho-D-ribosyl)glycinamide(1-) + (6R)-5,10-methenyltetrahydrofolate ⇌ 2 H(+) + N(2)-formyl-N(1)-(5-phospho-D-ribosyl)glycinamide(2-) + (6S)-5,6,7,8-tetrahydrofolate | intracellular | 2.1.2.2 | SL1344_1817 or SL1344_2463 | -
5,6,7,8-tetrahydrofolate:NAD+ oxidoreductase | 2 H(+) + 2 NADH(2-) + folate ⇌ (6S)-5,6,7,8-tetrahydrofolate + 2 NAD(+) | intracellular | 1.5.1.3 | SL1344_0088 | -
5,10-methylenetetrahydrofolate:NAD+ oxidoreductase | (6R)-5,10-methylenetetrahydrofolate + NAD(+) ⇌ NADH(2-) + (6R)-5,10-methenyltetrahydrofolate | intracellular | 1.5.1.15, 1.5.1.5 | SL1344_0535 or MetaCyc_GH9O_3015_MONOMER | -
5,10-methylenetetrahydrofolate:NADP+ oxidoreductase | (6R)-5,10-methylenetetrahydrofolate + NADP(+) ⇌ (6R)-5,10-methenyltetrahydrofolate + NADPH | intracellular | 1.5.1.5 | SL1344_0535 or MetaCyc_GH9O_3015_MONOMER | -
5-Formyltetrahydrofolate cyclo-ligase (ADP-forming) | H(+) + ATP + 5-Formyltetrahydrofolate ⇌ H(+) + (6R)-5,10-methenyltetrahydrofolate + ADP + phosphate | intracellular | 6.3.3.2 | SL1344_3037 | -
S-Aminomethyldihydrolipoylprotein:(6S)-tetrahydrofolate aminomethyltransferase (ammonia-forming) | H2O + (6R)-5,10-methenyltetrahydrofolate ⇌ H(+) + 5-Formyltetrahydrofolate | intracellular | 2.1.2.10 | SL1344_3031 | -
5,6,7,8-tetrahydrofolate:NADP+ oxidoreductase | 2 H(+) + 2 NADPH + folate ⇌ 2 NADP(+) + (6S)-5,6,7,8-tetrahydrofolate | intracellular | 1.5.1.3 | SL1344_0088 | -
5-Formiminotetrahydrofolate:L-glutamate N-formiminotransferase | L-glutamate + 5-formimidoyltetrahydrofolate(2-) ⇌ N-formimidoyl-L-glutamate(1-) + (6S)-5,6,7,8-tetrahydrofolate | intracellular | 2.1.2.5, 4.3.1.4 | SL1344_0765 | -
5,10-Methylenetetrahydrofolate:D-alanine 2-hydroxymethyltransferase | D-alanine zwitterion + (6R)-5,10-methylenetetrahydrofolate + H2O ⇌ 2-methylserine zwitterion + (6S)-5,6,7,8-tetrahydrofolate | intracellular | 2.1.2.7 | SL1344_2517 or SL1344_3031 | -

Genes: SL1344_1817, SL1344_2463, SL1344_4115, MetaCyc_GH9O_442_MONOMER, MetaCyc_GH9O_5155_MONOMER, SL1344_2979, MetaCyc_GH9O_3723_MONOMER, SL1344_2517, SL1344_3031, MetaCyc_GH9O_373_MONOMER, MetaCyc_GH9O_2587_MONOMER, SL1344_4123, SL1344_3919, MetaCyc_GH9O_5171_MONOMER, SL1344_1687, MetaCyc_GH9O_1482_MONOMER, SL1344_0088, MetaCyc_GH9O_111_MONOMER, SL1344_4055, MetaCyc_GH9O_5077_MONOMER, SL1344_0535, MetaCyc_GH9O_3015_MONOMER, SL1344_3037, SL1344_3374, SL1344_0765

Subsystem: One carbon pool by folate